One subsystem of AGORA2 Leptotrichia wadei KA00185, a genome-scale metabolic model of Leptotrichia wadei KA00185, version 2.01: 14 reactions and 13 genes.
Reactions are grouped by the subsystem they have in other AGORA2 strains.

reaction | equation | compartment | EC | gene rule | PMID
Methyltransferase | 5 Methyltetrahydropteroyltri L glutamate + S-Adenosyl-L-homocysteine + H+ <=> S-Adenosyl-L-methionine + Tetrahydropteroyltri L glutamate | cytoplasm | 2.1.1.- | HMPREF3180_RS02320 | -
S-adenosylhomocysteine nucleosidase reversible | S-Adenosyl-L-homocysteine + H2O <=> Adenine + S-Ribosyl-L-homocysteine | cytoplasm | 3.2.2.9 | HMPREF3180_RS07080 and HMPREF3180_RS07080 | -
S-ribosylhomocysteine cleavage enzyme | S-Ribosyl-L-homocysteine => 4,5-dihydroxy-2,3-pentanedione + L-homocysteine | cytoplasm | 4.4.1.21 | HMPREF3180_RS01940 | -
5-MethyltetrahydrofolateL-homocysteine S-methyltransferase | 5-Methyltetrahydrofolate + L-homocysteine <=> H+ + L-methionine + 5,6,7,8-Tetrahydrofolate | cytoplasm | 2.1.1.13 | HMPREF3180_RS09795 | -
Methionine Adenosyltransferase | ATP + H2O + L-methionine => S-Adenosyl-L-methionine + phosphate + Diphosphate | cytoplasm | 2.5.1.6 | HMPREF3180_RS10075 | -
L-methionine-S-oxide reductase, reversible | L-Methionine Sulfoxide + Reduced thioredoxin <=> H2O + L-methionine + Oxidized thioredoxin | cytoplasm | 1.8.4.13, 1.8.4.14 | HMPREF3180_RS06760 or HMPREF3180_RS07045 | -
cysteine synthase (Thiosulfate) | O-Acetyl-L-serine + Reduced thioredoxin + thiosulfate(2-) <=> Acetate + L-cysteine + H+ + Sulfite + Oxidized thioredoxin | cytoplasm | 2.5.1.47 | HMPREF3180_RS09425 | -
Cysteine Desulfhydrase | L-cysteine + H2O => Hydrogen sulfide + Ammonium + Pyruvate | cytoplasm | 4.4.1.1 | HMPREF3180_RS10240 or HMPREF3180_RS07050 or HMPREF3180_RS08870 | -
cysteine synthase | O-Acetyl-L-serine + Hydrogen sulfide => Acetate + L-cysteine + H+ | cytoplasm | 2.5.1.47 | HMPREF3180_RS09425 | -
5 methyltetrahydropteroyltriglutamate homocysteine S methyltransferase | 5 Methyltetrahydropteroyltri L glutamate + L-homocysteine => L-methionine + Tetrahydropteroyltri L glutamate | cytoplasm | 2.1.1.14 | HMPREF3180_RS02320 | -
Cystathionine G-Lyase | L-cystathionine + H2O => 2-Oxobutanoate + L-cysteine + Ammonium | cytoplasm | 4.4.1.1 | HMPREF3180_RS10240 | -
cystathionine b-lyase | L-cystathionine + H2O => L-homocysteine + Ammonium + Pyruvate | cytoplasm | 4.4.1.8 | HMPREF3180_RS07050 or HMPREF3180_RS08870 | -
homoserine O-succinyltransferase | L-homoserine + Succinyl-CoA => CoA + O-Succinyl-L-homoserine | cytoplasm | 2.3.1.46 | HMPREF3180_RS05320 | -
Serine acetyltransferase (EC 2.3.1.30) | Acetyl-CoA + L-serine => O-Acetyl-L-serine + CoA | cytoplasm | 2.3.1.30 | HMPREF3180_RS09420 | -

Genes: HMPREF3180_RS02320, HMPREF3180_RS07080, HMPREF3180_RS10240, HMPREF3180_RS07050, HMPREF3180_RS08870, HMPREF3180_RS09425, HMPREF3180_RS05320, HMPREF3180_RS10075, HMPREF3180_RS06760, HMPREF3180_RS07045, HMPREF3180_RS09795, HMPREF3180_RS01940, HMPREF3180_RS09420

Subsystem: Methionine and cysteine metabolism